# Vitamin B6 metabolism - Palleronia sp. THAF1
KEGG pathway maru00750
Organism: Palleronia sp. THAF1 (Prokaryotes > Bacteria > Alphaproteobacteria > Palleronia)
Projected from a reference pathway through KEGG orthologs, so not all of it need apply to this organism.
Class: Metabolism > Metabolism of cofactors and vitamins

Pyridoxal phosphate biosynthesis, erythrose-4P => pyridoxal-P (module M00124, partly present)
1. D-Erythrose 4-phosphate <=> 4-Phospho-D-erythronate. Reaction R01825. No gene is listed for this step.
2. 4-Phospho-D-erythronate <=> 2-Oxo-3-hydroxy-4-phosphobutanoate. Reaction R04210. No gene is listed for this step.
3. 2-Oxo-3-hydroxy-4-phosphobutanoate <=> O-Phospho-4-hydroxy-L-threonine. O-Phospho-4-hydroxy-L-threonine + 2-Oxoglutarate <=> 2-Oxo-3-hydroxy-4-phosphobutanoate + L-Glutamate (R05085, EC 2.6.1.52). Catalysed by phosphoserine aminotransferase: serC (FIU81_01270).
4. O-Phospho-4-hydroxy-L-threonine => 2-Amino-3-oxo-4-phosphonooxybutyrate. O-Phospho-4-hydroxy-L-threonine + NAD+ <=> 2-Amino-3-oxo-4-phosphonooxybutyrate + NADH + H+ (R05681, EC 1.1.1.262). Catalysed by 4-hydroxythreonine-4-phosphate dehydrogenase: pdxA (FIU81_10675).
5. 2-Amino-3-oxo-4-phosphonooxybutyrate => 3-Amino-2-oxopropyl phosphate. 2-Amino-3-oxo-4-phosphonooxybutyrate <=> 3-Amino-2-oxopropyl phosphate + CO2 (R07406, EC 1.1.1.262). Catalysed by 4-hydroxythreonine-4-phosphate dehydrogenase: pdxA.
6. 3-Amino-2-oxopropyl phosphate => Pyridoxine phosphate. 3-Amino-2-oxopropyl phosphate + 1-Deoxy-D-xylulose 5-phosphate <=> Pyridoxine phosphate + Orthophosphate + 2 H2O (R05838, EC 2.6.99.2). Catalysed by pyridoxine 5-phosphate synthase: pdxJ (FIU81_02675).
7. Pyridoxine phosphate => Pyridoxal phosphate. Pyridoxine phosphate + Oxygen <=> Hydrogen peroxide + Pyridoxal phosphate (R00278, EC 1.4.3.5). Catalysed by pyridoxamine 5'-phosphate oxidase: FIU81_05485, pdxH (FIU81_06950).

Further reactions
O-Phospho-4-hydroxy-L-threonine => 4-Hydroxy-L-threonine. O-Phospho-4-hydroxy-L-threonine + H2O <=> 4-Hydroxy-L-threonine + Orthophosphate (R05086, EC 4.2.3.1). Catalysed by threonine synthase: thrC (FIU81_01925).
Pyridoxine <=> Pyridoxal. Pyridoxine + Oxygen <=> Pyridoxal + Hydrogen peroxide (R01711, EC 1.4.3.5). Catalysed by pyridoxamine 5'-phosphate oxidase: FIU81_05485, pdxH.
Pyridoxamine phosphate => Pyridoxal phosphate. Pyridoxamine phosphate + H2O + Oxygen <=> Pyridoxal phosphate + Ammonia + Hydrogen peroxide (R00277, EC 1.4.3.5). Catalysed by pyridoxamine 5'-phosphate oxidase: FIU81_05485, pdxH.
Pyridoxamine <=> Pyridoxal. Pyridoxamine + H2O + Oxygen <=> Pyridoxal + Ammonia + Hydrogen peroxide (R01710, EC 1.4.3.5). Catalysed by pyridoxamine 5'-phosphate oxidase: FIU81_05485, pdxH.
